Organism: Mus musculus
Category: Metabolic

## Summary
A triglyceride (TG, triacylglycerol, TAG, or triacylglyceride) is an ester derived from glycerol and three fatty acids. Triglycerides are the main constituents of body fat in humans and other animals, as well as vegetable fat. They are also present in the blood to enable the bidirectional transference of adipose fat and blood glucose from the liver, and are a major component of human skin oils (Wikipedia). De novo biosynthesis of triglycerides is also known as the phosphatidic acid pathway, and it is mainly associated with the liver and adipose tissue. All membrane-localized enzymes are coloured dark green in the image. First, dihydroxyacetone phosphate (or glycerone phosphate) from glycolysis is used by the cytosolic enzyme glycerol-3-phosphate dehydrogenase [NAD(+)] to synthesize sn-glycerol 3-phosphate. Second, the mitochondrial outer membrane enzyme glycerol-3-phosphate acyltransferase esterifies an acyl-group to the sn-1 position of sn-glycerol 3-phosphate to form 1-acyl-sn-glycerol 3-phosphate (lysophosphatidic acid or LPA). The next three steps are localized to the endoplasmic reticulum membrane. The enzyme 1-acyl-sn-glycerol-3-phosphate acyltransferase converts LPA into phosphatidic acid (1,2-diacyl-sn-glycerol 3-phosphate) by esterifying an acyl-group to the sn-2 position of the glycerol backbone. Next, magnesium-dependent phosphatidate phosphatase catalyzes the conversion of phosphatidic acid into diacylglycerol. Last, the enzyme diacylglycerol O-acyltransferase synthesizes triacylglycerol from diacylglycerol and a fatty acyl-CoA.

## Steps
1. NADH + Dihydroxyacetone phosphate + Hydrogen Ion => NAD + Glycerol 3-phosphate; catalysed by Glycerol-3-phosphate dehydrogenase [NAD(+)], cytoplasmic (Gpd1)
2. Docosanoyl-CoA + Glycerol 3-phosphate => Coenzyme A + LPA(22:0/0:0); catalysed by Glycerol-3-phosphate acyltransferase 1, mitochondrial (Gpam)
3. Transport: LPA(22:0/0:0) [Mitochondrial Outer Membrane] => LPA(22:0/0:0) [Endoplasmic Reticulum Membrane]
4. Anteisoheptadecanoyl-CoA + LPA(22:0/0:0) => Coenzyme A + PA(22:0/a-17:0); catalysed by 1-acyl-sn-glycerol-3-phosphate acyltransferase beta (Agpat2)
5. Water + PA(22:0/a-17:0) => DG(22:0/a-17:0/0:0) + Phosphate; catalysed by Phosphatidate phosphatase LPIN1 (Lpin1)
6. Anteisopentacosanoyl-CoA + DG(22:0/a-17:0/0:0) => Coenzyme A + TG(22:0/a-17:0/a-25:0); catalysed by Diacylglycerol O-acyltransferase 1 (Dgat1)

## Linked pathways
Glycolysis via Dihydroxyacetone phosphate

## Proteins
Diacylglycerol O-acyltransferase 1 (Dgat1, Q9Z2A7); Glycerol-3-phosphate acyltransferase 1, mitochondrial (Gpam, Q61586); Phosphatidate phosphatase LPIN1 (Lpin1, Q91ZP3); 1-acyl-sn-glycerol-3-phosphate acyltransferase beta (Agpat2, Q8K3K7); Glycerol-3-phosphate dehydrogenase [NAD(+)], cytoplasmic (Gpd1, P13707)

## Metabolites
Anteisoheptadecanoyl-CoA; Anteisopentacosanoyl-CoA; Coenzyme A; DG(22:0/a-17:0/0:0); Dihydroxyacetone phosphate; Docosanoyl-CoA; Glycerol 3-phosphate; Hydrogen Ion; LPA(22:0/0:0); NAD; NADH; PA(22:0/a-17:0); Phosphate; TG(22:0/a-17:0/a-25:0); Water

Pathway: De Novo Triacylglycerol Biosynthesis TG(22:0/a-17:0/a-25:0) (SMP0102636, PW103676)